Ascorbate and aldarate metabolism in Pasteurella multocida subsp. multocida str. 3480
Subsystem of Path2Models BMID000000142103, a genome-scale metabolic model of Pasteurella multocida subsp. multocida str. 3480. It holds 10 reactions and 10 genes.
The model assigns no subsystems; reactions are grouped by the KEGG pathway of their KEGG reaction, so a group may be only a fragment of its pathway. Arrows are two-way because the pipeline did not curate directions.

- D-xylulose 5-phosphate(2-) <=> L-ribulose 5-phosphate(2-) in the intracellular. L-ribulose-5-phosphate 4-epimerase (EC 5.1.3.4), encoded by NT08PM_2222.
- L-xylulose 5-phosphate(2-) <=> L-ribulose 5-phosphate(2-) in the intracellular. L-ribulose-5-phosphate 3-epimerase (EC 5.-.-.-, 5.1.3.1, 5.1.3.22), encoded by NT08PM_2221.
- H(+) + NADPH + 2,3-diketogulonate <=> NADP(+) + 3-dehydro-L-gulonate in the intracellular. 3-Dehydro-L-gulonate:NADP+ 2-oxidoreductase (EC 1.1.1.130), encoded by NT08PM_2210.
- H(+) + 3-dehydro-L-gulonate 6-phosphate + ADP <=> ATP + 3-dehydro-L-gulonate in the intracellular. ATP:3-dehydro-L-gulonate 6-phosphotransferase (EC 2.7.1.53), encoded by NT08PM_2219.
- H(+) + NADH(2-) + 2,3-diketogulonate <=> 3-dehydro-L-gulonate + NAD(+) in the intracellular. 3-Dehydro-L-gulonate:NAD+ 2-oxidoreductase (EC 1.1.1.130), encoded by NT08PM_2210.
- H2O + UDP-D-glucose(2-) + 2 NAD(+) <=> 3 H(+) + 2 NADH(2-) + UDP-alpha-D-glucuronate(3-) in the intracellular. UDP-glucose:NAD+ 6-oxidoreductase (EC 1.1.1.22), encoded by NT08PM_0487.
- ascorbate + Protein N(pi)-phospho-L-histidine <=> Protein histidine + L-ascorbate-6-phosphate in the intracellular. R07671 (EC 2.7.1.69), encoded by NT08PM_0502.
- H2O + L-ascorbate-6-phosphate <=> H(+) + 3-dehydro-L-gulonate 6-phosphate in the intracellular. R07677 (EC 3.1.1.-), encoded by NT08PM_0504.
- H(+) + 3-dehydro-L-gulonate 6-phosphate <=> L-xylulose 5-phosphate(2-) + CO(2) in the intracellular. 3-dehydro-L-gulonate-6-phosphate carboxy-lyase (EC 4.1.1.85), encoded by NT08PM_0501 or NT08PM_2220.
- H2O + L-gulono-1,4-lactone <=> H(+) + L-gulonate in the intracellular. L-Gulono-1,4-lactone lactonohydrolase (EC 3.1.1.17, 3.1.1.25), encoded by NT08PM_2218.

Genes: NT08PM_2219, NT08PM_2222, NT08PM_2221, NT08PM_0487, NT08PM_2210, NT08PM_0502, NT08PM_0504, NT08PM_0501, NT08PM_2220, NT08PM_2218